AGORA2 Lactobacillus paracasei subsp paracasei ATCC 25302: Phenylalanine metabolism
Organism: Lactobacillus paracasei subsp paracasei ATCC 25302
3 reactions and 9 genes.
Reactions are grouped by the subsystem they have in other AGORA2 strains.

reaction | equation | compartment | EC | gene rule | PMID
LARGNAT: L-arogenate:2-oxoglutarate aminotransferase | L-Arogenate + Oxaloacetate ⇌ L-aspartate + Prephenate | cytoplasm | 2.6.1.57 | 525337.3.1003_21.peg or 525337.3.1136_21.peg or 525337.3.1281_18.peg or 525337.3.1855_21.peg or 525337.3.2758_18.peg or 525337.3.33_20_17.peg or 525337.3.33_20_17.peg or 525337.3.43_17_20.peg or 525337.3.43_17_20.peg | -
PHETA1: Phenylalanine Transaminase | 2-Oxoglutarate + L-phenylalanine ⇌ L-glutamate + keto-phenylpyruvate | cytoplasm | 2.6.1.1, 2.6.1.42, 2.6.1.5, 2.6.1.57, 2.6.1.58, 2.6.1.9 | 525337.3.1003_21.peg or 525337.3.1136_21.peg or 525337.3.1281_18.peg or 525337.3.1855_21.peg or 525337.3.2758_18.peg or 525337.3.33_20_17.peg or 525337.3.33_20_17.peg or 525337.3.43_17_20.peg or 525337.3.43_17_20.peg | -
SHK3Dr: shikimate dehydrogenase | 3-Dehydroshikimate + H+ + NADPH ⇌ NADP+ + Shikimate | cytoplasm | 1.1.1.25 | 525337.3.peg.1077 and 525337.3.peg.1079 | -

Genes: 525337.3.1003_21.peg, 525337.3.1136_21.peg, 525337.3.1281_18.peg, 525337.3.1855_21.peg, 525337.3.2758_18.peg, 525337.3.33_20_17.peg, 525337.3.43_17_20.peg, 525337.3.peg.1077, 525337.3.peg.1079